phospholipid biosynthesis (CL(18:1(9Z)/18:1(9Z)/17:0cycw7c/14:0)) (PW001670)

Organism: Escherichia coli K-12 MG1655
Source: ECMDB

Proteins:
1-acyl-sn-glycerol-3-phosphate acyltransferase (plsC, b3018, P26647); Acyl carrier protein (acpP, b1094, P0A6A8); CDP-diacylglycerol--glycerol-3-phosphate 3-phosphatidyltransferase (pgsA, b1912, P0ABF8); CDP-diacylglycerol--serine O-phosphatidyltransferase (pssA, b2585, P23830); Cardiolipin synthase C (clsC, b1046, P75919); Glycerol-3-phosphate acyltransferase (plsB, b4041, P0A7A7); Glycerol-3-phosphate dehydrogenase [NAD(P)+] (gpsA, b3608, P0A6S7); Phosphatidate cytidylyltransferase (cdsA, b0175, P0ABG1); Phosphatidylglycerophosphatase A (pgpA, b0418, P18200); Phosphatidylglycerophosphatase B (pgpB, b1278, P0A924); Phosphatidylserine decarboxylase proenzyme (psd, b4160, P0A8K1)

Metabolites:
CDP-DG(19:1(9Z)/18:1(9Z)); CL(18:1(9Z)/18:1(9Z)/17:0cycw7c/14:0); Carbon dioxide; Coenzyme A; Cytidine monophosphate; Cytidine triphosphate; DG(19:1(9Z)/18:1(9Z)/0:0); Dihydroxyacetone phosphate; Ethanolamine; Glycerol 3-phosphate; Hydrogen ion; L-Serine; LPA(18:1(9Z)/0:0); NADP; NADPH; Octadecenoyl-CoA (N-C18:1CoA); PE(17:0cycw7c/14:0(3-OH)); PG(18:1(9Z)/18:1(9Z)); PGP(18:1(9Z)/18:1(9Z)); PS(17:0cycw7c/14:0(3-OH)); PS(19:iso/18:1(9Z)); Phosphate; Pyrophosphate; Stearoyl-CoA; Water

Reactions of these enzymes among the pathway's metabolites:
1. Dihydroxyacetone phosphate + Hydrogen Ion + NADPH => NADP + Glycerol 3-phosphate; enzyme: Glycerol-3-phosphate dehydrogenase [NAD(P)+] (gpsA)
2. DG(19:1(9Z)/18:1(9Z)/0:0) + Hydrogen Ion + Cytidine triphosphate => Pyrophosphate + CDP-DG(19:1(9Z)/18:1(9Z)); enzyme: Phosphatidate cytidylyltransferase (cdsA)
3. CDP-DG(19:1(9Z)/18:1(9Z)) + Glycerol 3-phosphate => Hydrogen Ion + Cytidine monophosphate + PGP(18:1(9Z)/18:1(9Z)); enzyme: CDP-diacylglycerol--glycerol-3-phosphate 3-phosphatidyltransferase (pgsA)
4. PGP(18:1(9Z)/18:1(9Z)) + Water => Phosphate + PG(18:1(9Z)/18:1(9Z)); enzyme: Phosphatidylglycerophosphatase A (pgpA), Phosphatidylglycerophosphatase B (pgpB)